# Quorum sensing - Wolbachia endosymbiont of Cruorifilaria tuberocauda
KEGG pathway wet02024
Organism: Wolbachia endosymbiont of Cruorifilaria tuberocauda (Prokaryotes > Bacteria > Alphaproteobacteria > Wolbachia)
Derived from the reference map by orthology, which does not show that the pathway is active here.
Class: Cellular Processes > Cellular community - prokaryotes

Quorum sensing (QS) is a regulatory system that allows bacteria to share information about cell density and adjust gene expression accordingly. All QS bacteria produce and release chemical signal molecules called autoinducers (AIs) that increase in concentration as a function of cell density. The most commonly studied AIs belong to one of the following three categories: acylated homoserine lactones, also referred to as AI-1, used by Gram-negative bacteria; peptide signals, used by Gram-positive bacteria; and AI-2, used by both Gram-negative and Gram-positive bacteria. QS can be divided into at least 4 steps: production of AIs by the bacterial cell; release of AIs, either actively or passively, into the surrounding environment; recognition of AIs by specific receptors; and leading to changes in gene regulation once they exceed a threshold concentration. The processes controlled by QS include virulence, competence, conjugation, antibiotic production, motility, sporulation, and biofilm formation.

Genes
* ribA (GOY13_02545): GTP cyclohydrolase II RibA [K01497; EC 3.5.4.25]
* ribD (GOY13_02765): bifunctional diaminohydroxyphosphoribosylaminopyrimidine deaminase/5-amino-6-(5-phosphoribosylamino)uracil reductase RibD [K11752; EC 3.5.4.26, 1.1.1.193]
* yidC (GOY13_02485): membrane protein insertase YidC [K03217]
* secE (GOY13_03055): preprotein translocase subunit SecE [K03073]
* secG (GOY13_02160): preprotein translocase subunit SecG [K03075]
* secY (GOY13_01415): preprotein translocase subunit SecY [K03076]
* yajC (GOY13_00710): preprotein translocase subunit YajC [K03210]
* secA (GOY13_01080): preprotein translocase subunit SecA [K03070; EC 7.4.2.8]
* ftsY (GOY13_01000): signal recognition particle-docking protein FtsY [K03110]
* secB (GOY13_02320): protein-export chaperone SecB [K03071]
* GOY13_00820: signal recognition particle protein [K03106; EC 3.6.5.4]

Compounds on the reference map, across all species
Oxygen; Orthophosphate; Sulfate; Succinate semialdehyde; 4-Aminobutanoate; L-Noradrenaline; L-Adrenaline; L-Fucose; N-Butyryl-L-homoserine lactone; N-(3-Oxooctanoyl)homoserine lactone; N-Heptanoylhomoserine lactone; N-(3-Hydroxy-7-cis-tetradecenoyl)homoserine lactone; 2-Heptyl-3-hydroxy-quinolone; AI-2; 3',5'-Cyclic diGMP; CAI-1; N-Acyl-L-homoserine lactone; cis-11-Methyl-2-dodecenoic acid; 2-Heptyl-4(1H)-quinolone; N-(4-Coumaroyl)-L-homoserine lactone; (4S)-4-Hydroxy-5-phosphooxypentane-2,3-dione; N-(3-Hydroxybutanoyl)-L-homoserine lactone; N-Hexanoyl-L-homoserine lactone; N-(3-Oxohexanoyl)-L-homoserine lactone; N-Octanoyl-L-homoserine lactone; N-3-Hydroxyoctanoyl-L-homoserine lactone; N-3-Oxo-dodecanoyl-L-homoserine lactone; cis-2-Dodecenoic acid; AIP-1; CSP; CSP; Blp; SHP2; SHP3; cCF10; iCF10; cAD1; iAD1; ComX pheromone; PhrA pentapeptide; PhrC pentapeptide; PhrE pentapeptide; PhrF pentapeptide; PhrG pentapeptide; PhrH pentapeptide; PhrK pentapeptide; NprX peptide; PapR peptide; AIP-2; AIP-3; AIP-4; AgrD peptide; AgrD1 peptide; GBAP; R-THMF
